S21_minglc_871_04-11-2021 (andreas-wagner-uzh/community-assembly-2022): Sulfur metabolism
Organism: an organism or community that the file does not name
3 reactions.
The model file names no subsystems; reactions are grouped by the subsystem or pathway that their identifiers have in BiGG, VMH, KEGG or MetaCyc, so a group may be only a fragment of its pathway.

- H2O2 + Sulfate → H2O + O2 + Sulfite in the cytosol. Sulfite:oxygen oxidoreductase, no gene assigned.
- 4 H2O + O2 + 4 S ⇌ 2 H+ + 2 H2S + 2 Sulfite in the cytosol. sulfur:oxygen oxidoreductase (hydrogen-sulfide- and sulfite-forming), no gene assigned.
- H2O + Homocysteine ⇌ NH3 + 2-Oxobutyrate + H2S in the cytosol. L-Homocysteine hydrogen-sulfide-lyase (deaminating), no gene assigned.